# Sulfur cycle - Delphinapterus leucas (beluga whale)
KEGG pathway dle01320
Organism: Delphinapterus leucas (beluga whale) (Eukaryotes > Animals > Mammals > Artiodactyla)
Genes are placed on KEGG's reference pathway by orthology. The organism may not use every step.
Class: Pathway map

Sulfur is one of the six most common chemical elements CHNOPS that constitute living organisms. This map shows a biogeochemical cycle of sulfur compounds and how different microorganisms are responsible for chemical transformations under different environments including atmospheric, hydrospheric and lithospheric environments. Details of chemical reactions and responsible enzymes are shown in map00920 for Sulfur metabolism. Here chemical transformations are represented by KEGG modules, including sulfur reduction from elemental sulfur to hydrogen sulfide by sulfur-reducing bacteria and archaea, sulfide oxidation from hydrogen sulfide to elemental sulfur by sulfur-oxidizing phototrophs, sulfur oxidataion from thiosulfate to sulfate by sulfur-oxidizing chemotrophs, dissimilatory sulfate reduction by sulfate-reducing bacteria and archaea, and assimilatory sulfate reduction by both prokaryotes and eukaryotes excluding animals.

Reactions
* Sulfate => Adenylyl sulfate. ATP + Sulfate <=> Diphosphate + Adenylyl sulfate (R00529, EC 2.7.7.4). Catalysed by 3'-phosphoadenosine 5'-phosphosulfate synthase: PAPSS1 (111171486), PAPSS2 (111172534).
* Adenylyl sulfate => 3'-Phosphoadenylyl sulfate. ATP + Adenylyl sulfate <=> ADP + 3'-Phosphoadenylyl sulfate (R00509, EC 2.7.1.25). Catalysed by 3'-phosphoadenosine 5'-phosphosulfate synthase: PAPSS1, PAPSS2.
